Pathway: Microbial metabolism in diverse environments - Fusarium pseudograminearum (part 2 of 2)
KEGG pathway fpu01120
Organism: Fusarium pseudograminearum (Eukaryotes > Fungi > Ascomycetes > Sordariomycetes)
Genes are placed on KEGG's reference pathway by orthology. The organism may not use every step.

[Further reactions]
(S)-4-Amino-5-oxopentanoate <=> 5-Aminolevulinate. 5-Aminolevulinate <=> (S)-4-Amino-5-oxopentanoate (R02272, EC 5.4.3.8). Catalysed by glutamate-1-semialdehyde 2,1-aminomutase: FPSE_01827.
5-Aminolevulinate <=> Porphobilinogen. 2 5-Aminolevulinate <=> Porphobilinogen + 2 H2O (R00036, EC 4.2.1.24). Catalysed by porphobilinogen synthase: FPSE_00477.
Porphobilinogen <=> Hydroxymethylbilane. 4 Porphobilinogen + H2O <=> Hydroxymethylbilane + 4 Ammonia (R00084, EC 2.5.1.61). Catalysed by hydroxymethylbilane synthase: FPSE_07126.
Hydroxymethylbilane <=> Uroporphyrinogen III. Hydroxymethylbilane <=> Uroporphyrinogen III + H2O (R03165, EC 4.2.1.75). Catalysed by uroporphyrinogen-III synthase: FPSE_05831.
Uroporphyrinogen III <=> Precorrin 2. 2 S-Adenosyl-L-methionine + Uroporphyrinogen III <=> 2 S-Adenosyl-L-homocysteine + Precorrin 2 (R03194, EC 2.1.1.107). Catalysed by uroporphyrin-III C-methyltransferase: FPSE_07549.
Precorrin 2 <=> Sirohydrochlorin. Precorrin 2 + NAD+ <=> Sirohydrochlorin + NADH + H+ (R03947, EC 1.3.1.76). Catalysed by precorrin-2 dehydrogenase / sirohydrochlorin ferrochelatase: FPSE_10426.
Isocitrate <=> Glyoxylate. Isocitrate <=> Succinate + Glyoxylate (R00479, EC 4.1.3.1). Catalysed by isocitrate/methylisocitrate lyase: FPSE_01422, FPSE_06919.
Isocitrate <=> 2-Oxoglutarate. Isocitrate + NAD+ <=> 2-Oxoglutarate + CO2 + NADH + H+ (R00709, EC 1.1.1.41). Catalysed by isocitrate dehydrogenase (NAD+): FPSE_05856, FPSE_08324.
3-Phospho-D-glycerate <=> 3-Phosphonooxypyruvate. 3-Phospho-D-glycerate + NAD+ <=> 3-Phosphonooxypyruvate + NADH + H+ (R01513, EC 1.1.1.95). Catalysed by D-3-phosphoglycerate dehydrogenase / 2-oxoglutarate reductase: FPSE_09432, FPSE_10487.
D-Fructose 6-phosphate <=> D-Erythrose 4-phosphate. D-Fructose 6-phosphate + Orthophosphate <=> Acetyl phosphate + D-Erythrose 4-phosphate + H2O (R00761, EC 4.1.2.22). Catalysed by xylulose-5-phosphate/fructose-6-phosphate phosphoketolase: FPSE_01164, FPSE_01703.
D-Ribose 5-phosphate <=> 5-Phospho-alpha-D-ribose 1-diphosphate. ATP + D-Ribose 5-phosphate <=> AMP + 5-Phospho-alpha-D-ribose 1-diphosphate (R01049, EC 2.7.6.1). Catalysed by ribose-phosphate pyrophosphokinase: FPSE_08726, FPSE_09696, FPSE_09865.
L-Pipecolate <=> (S)-2,3,4,5-Tetrahydropyridine-2-carboxylate. L-Pipecolate + Oxygen <=> (S)-2,3,4,5-Tetrahydropyridine-2-carboxylate + Hydrogen peroxide (R02204, EC 1.5.3.7). Catalysed by sarcosine oxidase / L-pipecolate oxidase: FPSE_01721, FPSE_02154, FPSE_04663, FPSE_05037, FPSE_06278, FPSE_06638, FPSE_06679.
Hydrogen sulfide + O-Acetyl-L-serine <=> Acetate + L-Cysteine. O-Acetyl-L-serine + Hydrogen sulfide <=> L-Cysteine + Acetate (R00897, EC 2.5.1.47). Catalysed by cysteine synthase: FPSE_01091, FPSE_10757; O-acetylhomoserine/O-acetylserine sulfhydrylase: FPSE_08538.
L-Serine <=> 5,10-Methylenetetrahydromethanopterin. L-Serine + 5,6,7,8-Tetrahydromethanopterin <=> 5,10-Methylenetetrahydromethanopterin + Glycine + H2O (R09099, EC 2.1.2.1). Catalysed by glycine hydroxymethyltransferase: FPSE_01006, FPSE_08959, FPSE_10208.
2-Phospho-D-glycerate <=> 3-Phospho-D-glycerate (R01518, EC 5.4.2.12). Catalysed by 2,3-bisphosphoglycerate-independent phosphoglycerate mutase: FPSE_04208.
alpha-D-Glucose 6-phosphate <=> beta-D-Fructose 6-phosphate (R02740, EC 5.3.1.9). Catalysed by glucose-6-phosphate isomerase: FPSE_05814.
Phenylacetic acid <=> 2-Hydroxyphenylacetate. Phenylacetic acid + [Reduced NADPH---hemoprotein reductase] + Oxygen <=> 2-Hydroxyphenylacetate + [Oxidized NADPH---hemoprotein reductase] + H2O (R05487, EC 1.14.14.54). Catalysed by phenylacetate 2-hydroxylase: FPSE_08438.
Homogentisate <=> 4-Maleylacetoacetate. Homogentisate + Oxygen <=> 4-Maleylacetoacetate (R02519, EC 1.13.11.5). Catalysed by homogentisate 1,2-dioxygenase: FPSE_03776, FPSE_08970.
4-Maleylacetoacetate <=> 4-Fumarylacetoacetate (R03181, EC 5.2.1.2). Catalysed by maleylacetoacetate isomerase: FPSE_05533.
2,5-Dihydroxybenzoate <=> Maleylpyruvate. 2,5-Dihydroxybenzoate + Oxygen <=> Maleylpyruvate (R02656, EC 1.13.11.4). Catalysed by gentisate 1,2-dioxygenase: FPSE_05482, FPSE_07783.
3-Fumarylpyruvate <=> Fumarate + Pyruvate. 3-Fumarylpyruvate + H2O <=> Fumarate + Pyruvate (R01085, EC 3.7.1.5). Catalysed by acylpyruvate hydrolase: FPSE_02727.
Benzoate <=> 4-Hydroxybenzoate. Benzoate + [Reduced NADPH---hemoprotein reductase] + Oxygen <=> 4-Hydroxybenzoate + [Oxidized NADPH---hemoprotein reductase] + H2O (R01295, EC 1.14.14.92). Catalysed by benzoate 4-monooxygenase: FPSE_07525, FPSE_07532, FPSE_10672.
4-Hydroxybenzoate <=> Phenol. 4-Hydroxybenzoate <=> Phenol + CO2 (R01238, EC 4.1.1.61). Catalysed by flavin prenyltransferase: FPSE_08155.
Formate <=> CO2. Formate + NAD+ <=> H+ + CO2 + NADH (R00519, EC 1.17.1.9). Catalysed by formate dehydrogenase: FPSE_00885.
Formaldehyde <=> S-(Hydroxymethyl)glutathione. Glutathione + Formaldehyde <=> S-(Hydroxymethyl)glutathione (R06982, EC 4.4.1.22). Catalysed by S-(hydroxymethyl)glutathione synthase: FPSE_08822.
S-(Hydroxymethyl)glutathione <=> S-Formylglutathione. S-(Hydroxymethyl)glutathione + NAD+ <=> S-Formylglutathione + NADH + H+ (R06983, EC 1.1.1.284). Catalysed by S-(hydroxymethyl)glutathione dehydrogenase / alcohol dehydrogenase: FPSE_03673.
S-Formylglutathione <=> Formate. S-Formylglutathione + H2O <=> Formate + Glutathione (R00527, EC 3.1.2.12). Catalysed by S-formylglutathione hydrolase: FPSE_01565.
5-Methyltetrahydrofolate <=> 5,10-Methylenetetrahydrofolate. 5-Methyltetrahydrofolate + NADP+ <=> 5,10-Methylenetetrahydrofolate + NADPH + H+ (R01224, EC 1.5.1.53). Catalysed by methylenetetrahydrofolate reductase (NADPH): FPSE_04091, FPSE_05848.
D-Gluconic acid <=> 6-Phospho-D-gluconate. ATP + D-Gluconic acid <=> ADP + 6-Phospho-D-gluconate (R01737, EC 2.7.1.12). Catalysed by gluconokinase: FPSE_03468, FPSE_08591.
2-Dehydro-3-deoxy-D-gluconate <=> (4S)-4,6-Dihydroxy-2,5-dioxohexanoate. 2-Dehydro-3-deoxy-D-gluconate + NAD+ <=> (4S)-4,6-Dihydroxy-2,5-dioxohexanoate + NADH + H+ (R01542, EC 1.1.1.127). Catalysed by 2-dehydro-3-deoxy-D-gluconate 5-dehydrogenase: FPSE_08886.
L-Aspartate 4-semialdehyde <=> (2S,4S)-4-Hydroxy-2,3,4,5-tetrahydrodipicolinate. L-Aspartate 4-semialdehyde + Pyruvate <=> (2S,4S)-4-Hydroxy-2,3,4,5-tetrahydrodipicolinate + H2O (R10147, EC 4.3.3.7). Catalysed by 4-hydroxy-tetrahydrodipicolinate synthase: FPSE_02065.
Xanthine <=> Urate. Xanthine + NAD+ + H2O <=> Urate + NADH + H+ (R02103, EC 1.17.1.4). Catalysed by xanthine dehydrogenase/oxidase: FPSE_00773.
Urate <=> 5-Hydroxyisourate. Urate + Oxygen + H2O <=> 5-Hydroxyisourate + Hydrogen peroxide (R02106, EC 1.7.3.3). Catalysed by urate oxidase: FPSE_00146.
5-Hydroxyisourate <=> 5-Hydroxy-2-oxo-4-ureido-2,5-dihydro-1H-imidazole-5-carboxylate. 5-Hydroxyisourate + H2O <=> 5-Hydroxy-2-oxo-4-ureido-2,5-dihydro-1H-imidazole-5-carboxylate (R06601, EC 3.5.2.17). Catalysed by 5-hydroxyisourate hydrolase: FPSE_12234.
(S)-Allantoin <=> Allantoate. (S)-Allantoin + H2O <=> Allantoate (R02425, EC 3.5.2.5). Catalysed by allantoinase: FPSE_06047.
Allantoate <=> (S)-Ureidoglycolate + Urea. Allantoate + H2O <=> (S)-Ureidoglycolate + Urea (R02422, EC 3.5.3.4). Catalysed by allantoicase: FPSE_02984.
Urea <=> Cyanamide. Urea <=> Cyanamide + H2O (R00778, EC 4.2.1.69). Catalysed by cyanamide hydratase: FPSE_02885.
Urea <=> HCO3- + Ammonia. Urea + 2 H2O <=> HCO3- + 2 Ammonia (R13420, EC 3.5.1.5). Catalysed by urease: FPSE_00700, FPSE_01259.
Ammonia <=> L-Glutamine. ATP + L-Glutamate + Ammonia <=> ADP + Orthophosphate + L-Glutamine (R00253, EC 6.3.1.2). Catalysed by glutamine synthetase: FPSE_03607, FPSE_06921.
(S)-Ureidoglycine <=> (S)-Ureidoglycolate. (S)-Ureidoglycine + H2O <=> (S)-Ureidoglycolate + Ammonia (R05554, EC 3.5.3.26). Catalysed by (S)-ureidoglycine aminohydrolase: FPSE_06345.
1,3,7-Trimethyluric acid <=> 3,6,8-Trimethylallantoin. 1,3,7-Trimethyluric acid + Oxygen + 2 H2O <=> 3,6,8-Trimethylallantoin + CO2 + Hydrogen peroxide (R07981, EC 1.7.3.3). Catalysed by urate oxidase: FPSE_00146.
Acrylic acid <=> Acrylamide. Acrylic acid + Ammonia <=> Acrylamide + H2O (R05551, EC 3.5.1.4). Catalysed by amidase: FPSE_04677, FPSE_05256, FPSE_05311, FPSE_05720, FPSE_07533, FPSE_08067, FPSE_08106, FPSE_08135, FPSE_10228, FPSE_10615, FPSE_11141, FPSE_12357.
Sulfate <=> Adenylyl sulfate. ADP + Sulfate <=> Orthophosphate + Adenylyl sulfate (R00530, EC 2.7.7.5). Catalysed by sulfate adenylyltransferase (ADP) / ATP adenylyltransferase: FPSE_01645.
3'-Phosphoadenylyl sulfate <=> Adenylyl sulfate. 3'-Phosphoadenylyl sulfate + H2O <=> Adenylyl sulfate + Orthophosphate (R00508, EC 3.1.3.7). Catalysed by 3'(2'), 5'-bisphosphate nucleotidase: FPSE_02678, FPSE_03335, FPSE_11449.
Sulfite <=> Sulfate. Sulfite + Oxygen + H2O <=> Sulfate + Hydrogen peroxide (R00533, EC 1.8.3.1). Catalysed by sulfite oxidase: FPSE_06666, FPSE_11207.
O-Succinyl-L-homoserine + Hydrogen sulfide <=> L-Homocysteine + Succinate (R01288, EC 2.5.1.48). Catalysed by cystathionine gamma-synthase: FPSE_04408, FPSE_07639, FPSE_08203.
Hydrogen sulfide <=> S-Sulfanylglutathione. Hydrogen sulfide + Glutathione + Quinone <=> S-Sulfanylglutathione + Hydroquinone (R11929, EC 1.8.5.8). Catalysed by eukaryotic sulfide quinone oxidoreductase: FPSE_08477.
Methanol <=> Formaldehyde. Methanol + Oxygen <=> Formaldehyde + Hydrogen peroxide (R00608, EC 1.1.3.13). Catalysed by alcohol oxidase: FPSE_01898, FPSE_07499.
Thiosulfate <=> Sulfite. Thiosulfate + Cyanide ion <=> Sulfite + Thiocyanate (R01931, EC 2.8.1.1). Catalysed by thiosulfate/3-mercaptopyruvate sulfurtransferase: FPSE_05011.
D-Glucose 1-phosphate <=> UDP-glucose. UTP + D-Glucose 1-phosphate <=> Diphosphate + UDP-glucose (R00289, EC 2.7.7.9). Catalysed by UTP--glucose-1-phosphate uridylyltransferase: FPSE_04429.
UDP-glucose <=> UDP-glucuronate. UDP-glucose + H2O + 2 NAD+ <=> UDP-glucuronate + 2 NADH + 2 H+ (R00286, EC 1.1.1.22). Catalysed by UDPglucose 6-dehydrogenase: FPSE_08756.
O-Phospho-L-serine <=> L-Serine. O-Phospho-L-serine + H2O <=> L-Serine + Orthophosphate (R00582, EC 3.1.3.3). Catalysed by phosphoserine phosphatase: FPSE_10181.
(R)-Lactate <=> Pyruvate. (R)-Lactate + NAD+ <=> Pyruvate + NADH + H+ (R00704, EC 1.1.1.28). Catalysed by D-lactate dehydrogenase: FPSE_04301.
Ethanol <=> Acetaldehyde. Ethanol + NADP+ <=> Acetaldehyde + NADPH + H+ (R00746, EC 1.1.1.2). Catalysed by alcohol dehydrogenase (NADP+): FPSE_01632, FPSE_06978, FPSE_07123, FPSE_11474.
Ethanol <=> Acetaldehyde. Ethanol + NAD+ <=> Acetaldehyde + NADH + H+ (R00754, EC 1.1.1.1). Catalysed by S-(hydroxymethyl)glutathione dehydrogenase / alcohol dehydrogenase: FPSE_03673; alcohol dehydrogenase, propanol-preferring: FPSE_02306, FPSE_02903, FPSE_03836, FPSE_05125, FPSE_08184, FPSE_09849.
D-Fructose <=> D-Fructose 1-phosphate. ATP + D-Fructose <=> ADP + D-Fructose 1-phosphate (R00866, EC 2.7.1.3). Catalysed by ketohexokinase: FPSE_04113.
D-Fructose 1-phosphate <=> Glycerone phosphate. D-Fructose 1-phosphate <=> Glycerone phosphate + D-Glyceraldehyde (R02568, EC 4.1.2.13). Catalysed by fructose-bisphosphate aldolase, class II: FPSE_02327, FPSE_10318.
alpha-D-Glucose <=> beta-D-Glucose (R01602, EC 5.1.3.3). Catalysed by aldose 1-epimerase: FPSE_04213, FPSE_11189, FPSE_11326.
D-Glucono-1,5-lactone <=> D-Gluconic acid. D-Glucono-1,5-lactone + H2O <=> D-Gluconic acid (R01519, EC 3.1.1.17). Catalysed by gluconolactonase: FPSE_04558, FPSE_09024, FPSE_10628.
beta-D-Glucose <=> beta-D-Glucose 6-phosphate. ATP + beta-D-Glucose <=> ADP + beta-D-Glucose 6-phosphate (R01600, EC 2.7.1.1). Catalysed by hexokinase: FPSE_02221, FPSE_04405, FPSE_07065, FPSE_09016, FPSE_10039.
alpha-D-Glucose <=> alpha-D-Glucose 6-phosphate. ATP + alpha-D-Glucose <=> ADP + alpha-D-Glucose 6-phosphate (R01786, EC 2.7.1.1). Catalysed by hexokinase: FPSE_02221, FPSE_04405, FPSE_07065, FPSE_09016, FPSE_10039.
D-Glucose 1-phosphate <=> alpha-D-Glucose 6-phosphate (R00959, EC 5.4.2.2). Catalysed by phosphoglucomutase: FPSE_00049.
myo-Inositol <=> 2,4,6/3,5-Pentahydroxycyclohexanone. myo-Inositol + NAD+ <=> 2,4,6/3,5-Pentahydroxycyclohexanone + NADH + H+ (R01183, EC 1.1.1.18). Catalysed by myo-inositol 2-dehydrogenase / D-chiro-inositol 1-dehydrogenase: FPSE_11937.
Benzoyl phosphate <=> Benzoate. Benzoyl phosphate + H2O <=> Benzoate + Orthophosphate (R01421, EC 3.6.1.7). Catalysed by acylphosphatase: FPSE_02038.
Pyridoxine <=> Pyridoxal. Pyridoxine + NADP+ <=> Pyridoxal + NADPH + H+ (R01708, EC 1.1.1.65). Catalysed by pyridoxine 4-dehydrogenase: FPSE_00090, FPSE_11796.
Pyridoxamine <=> Pyridoxal. Pyridoxamine + H2O + Oxygen <=> Pyridoxal + Ammonia + Hydrogen peroxide (R01710, EC 1.4.3.5). Catalysed by pyridoxamine 5'-phosphate oxidase: FPSE_05919, FPSE_07182.
Pyridoxine <=> Pyridoxal. Pyridoxine + Oxygen <=> Pyridoxal + Hydrogen peroxide (R01711, EC 1.4.3.5). Catalysed by pyridoxamine 5'-phosphate oxidase: FPSE_05919, FPSE_07182.
L-Homoserine <=> O-Phospho-L-homoserine. ATP + L-Homoserine <=> ADP + O-Phospho-L-homoserine (R01771, EC 2.7.1.39). Catalysed by homoserine kinase: FPSE_03662.
O-Phospho-L-homoserine <=> L-Threonine. O-Phospho-L-homoserine + H2O <=> L-Threonine + Orthophosphate (R01466, EC 4.2.3.1). Catalysed by threonine synthase: FPSE_06318.
L-Threonine <=> Glycine. L-Threonine <=> Glycine + Acetaldehyde (R00751, EC 4.1.2.48). Catalysed by threonine aldolase: FPSE_05324, FPSE_06216, FPSE_07153.
L-Homoserine <=> L-Aspartate 4-semialdehyde. L-Homoserine + NAD+ <=> L-Aspartate 4-semialdehyde + NADH + H+ (R01773, EC 1.1.1.3). Catalysed by homoserine dehydrogenase: FPSE_09679.
L-Homoserine <=> L-Aspartate 4-semialdehyde. L-Homoserine + NADP+ <=> L-Aspartate 4-semialdehyde + NADPH + H+ (R01775, EC 1.1.1.3). Catalysed by homoserine dehydrogenase: FPSE_09679.
L-Homoserine <=> O-Succinyl-L-homoserine. Succinyl-CoA + L-Homoserine <=> CoA + O-Succinyl-L-homoserine (R01777, EC 2.3.1.46). Catalysed by homoserine O-acetyltransferase/O-succinyltransferase: FPSE_06253.
Pectin <=> Pectate. Pectin + n H2O <=> n Methanol + Pectate (R02362, EC 3.1.1.11). Catalysed by pectinesterase: FPSE_08397.
Pectate <=> Digalacturonate. Pectate + H2O <=> Digalacturonate + Pectate (R02360, EC 3.2.1.15). Catalysed by polygalacturonase: FPSE_02469, FPSE_05983.
Digalacturonate <=> D-Galacturonate. Digalacturonate + H2O <=> 2 D-Galacturonate (R07413, EC 3.2.1.67). Catalysed by galacturan 1,4-alpha-galacturonidase: FPSE_06754, FPSE_10583, FPSE_10634.
Pectate <=> 4-(4-Deoxy-alpha-D-gluc-4-enuronosyl)-D-galacturonate. Pectate <=> 4-(4-Deoxy-alpha-D-gluc-4-enuronosyl)-D-galacturonate + Pectate (R02361, EC 4.2.2.2). Catalysed by pectate lyase: FPSE_02852, FPSE_05367, FPSE_07910, FPSE_09686, FPSE_09939; pectate lyase: FPSE_02261, FPSE_03902, FPSE_04036, FPSE_05366, FPSE_06081, FPSE_06851, FPSE_07485.
(S)-Lactate <=> Pyruvate. (S)-Lactate + NAD+ <=> Pyruvate + NADH + H+ (R00703, EC 1.1.1.27). Catalysed by L-lactate dehydrogenase: FPSE_09737.
L-Rhamnofuranose <=> L-Rhamnono-1,4-lactone. L-Rhamnofuranose + NAD+ <=> L-Rhamnono-1,4-lactone + NADH + H+ (R03942, EC 1.1.1.173). Catalysed by L-rhamnose 1-dehydrogenase: FPSE_10199.
L-Rhamnono-1,4-lactone <=> L-Rhamnonate. L-Rhamnono-1,4-lactone + H2O <=> L-Rhamnonate (R03772, EC 3.1.1.65). Catalysed by L-rhamnono-1,4-lactonase: FPSE_02624.
L-Rhamnonate <=> 2-Dehydro-3-deoxy-L-rhamnonate. L-Rhamnonate <=> 2-Dehydro-3-deoxy-L-rhamnonate + H2O (R03774, EC 4.2.1.90). Catalysed by L-rhamnonate dehydratase: FPSE_10198.
2-Dehydro-3-deoxy-L-rhamnonate <=> (S)-Lactaldehyde. 2-Dehydro-3-deoxy-L-rhamnonate <=> (S)-Lactaldehyde + Pyruvate (R02261, EC 4.1.2.53). Catalysed by 2-keto-3-deoxy-L-rhamnonate aldolase: FPSE_03663.
3-Hydroxyphenylacetate <=> Homogentisate. 3-Hydroxyphenylacetate + Oxygen + NADPH + H+ <=> Homogentisate + NADP+ + H2O (R02517, EC 1.14.13.63). Catalysed by 3-hydroxyphenylacetate 6-hydroxylase: FPSE_10099.
epsilon-Caprolactone <=> 6-Hydroxyhexanoic acid. epsilon-Caprolactone + H2O <=> 6-Hydroxyhexanoic acid (R03751, EC 3.1.1.17). Catalysed by gluconolactonase: FPSE_04558, FPSE_09024, FPSE_10628.
6-Hydroxyhexanoic acid <=> Adipate semialdehyde. 6-Hydroxyhexanoic acid + NADP+ <=> Adipate semialdehyde + NADPH + H+ (R05231, EC 1.1.1.2). Catalysed by alcohol dehydrogenase (NADP+): FPSE_01632, FPSE_06978, FPSE_07123, FPSE_11474.
D-Allose 6-phosphate <=> D-Allulose 6-phosphate (R09030, EC 5.3.1.6). Catalysed by ribose 5-phosphate isomerase B: FPSE_02326.
3-Hydroxy-3-(4-methylpent-3-en-1-yl)glutaryl-CoA <=> 7-Methyl-3-oxo-6-octenoyl-CoA. 3-Hydroxy-3-(4-methylpent-3-en-1-yl)glutaryl-CoA <=> 7-Methyl-3-oxo-6-octenoyl-CoA + Acetate (R08090, EC 4.1.3.4). Catalysed by hydroxymethylglutaryl-CoA lyase: FPSE_06398.
3-Hydroxy-5-methylhex-4-enoyl-CoA <=> 5-Methyl-3-oxo-4-hexenoyl-CoA. 3-Hydroxy-5-methylhex-4-enoyl-CoA + NAD+ <=> 5-Methyl-3-oxo-4-hexenoyl-CoA + NADH + H+ (R08094, EC 1.1.1.35). Catalysed by 3-hydroxyacyl-CoA dehydrogenase: FPSE_08132.
O-Phospho-L-serine <=> 3-Phosphonooxypyruvate. O-Phospho-L-serine + 2-Oxoglutarate <=> 3-Phosphonooxypyruvate + L-Glutamate (R04173, EC 2.6.1.52). Catalysed by phosphoserine aminotransferase: FPSE_07271.
Parathion <=> Paraoxon. Parathion + [Reduced NADPH---hemoprotein reductase] + Oxygen <=> Paraoxon + [Oxidized NADPH---hemoprotein reductase] + Sulfur + H2O (R05259, EC 1.14.14.1). Catalysed by cytochrome P450 / NADPH-cytochrome P450 reductase: FPSE_08050, FPSE_09206.
Chloroacetaldehyde <=> Chloroacetic acid. Chloroacetaldehyde + NAD+ + H2O <=> Chloroacetic acid + NADH + H+ (R05286, EC 1.2.1.3). Catalysed by aldehyde dehydrogenase (NAD+): FPSE_00296, FPSE_00585, FPSE_01472, FPSE_02447, FPSE_03260, FPSE_03831, FPSE_06859, FPSE_06879, FPSE_07394, FPSE_07990, FPSE_10398.
trans-3-Chloro-2-propene-1-ol <=> trans-3-Chloroallyl aldehyde. trans-3-Chloro-2-propene-1-ol + NAD+ <=> trans-3-Chloroallyl aldehyde + NADH + H+ (R05233, EC 1.1.1.1). Catalysed by S-(hydroxymethyl)glutathione dehydrogenase / alcohol dehydrogenase: FPSE_03673; alcohol dehydrogenase, propanol-preferring: FPSE_02306, FPSE_02903, FPSE_03836, FPSE_05125, FPSE_08184, FPSE_09849.
trans-3-Chloroallyl aldehyde <=> trans-3-Chloroacrylic acid. trans-3-Chloroallyl aldehyde + H2O <=> trans-3-Chloroacrylic acid + 2 H+ (R05237, EC 1.2.1.3). Catalysed by aldehyde dehydrogenase (NAD+): FPSE_00296, FPSE_00585, FPSE_01472, FPSE_02447, FPSE_03260, FPSE_03831, FPSE_06859, FPSE_06879, FPSE_07394, FPSE_07990, FPSE_10398.
cis-3-Chloro-2-propene-1-ol <=> cis-3-Chloroallyl aldehyde. cis-3-Chloro-2-propene-1-ol + NAD+ <=> cis-3-Chloroallyl aldehyde + NADH + H+ (R05234, EC 1.1.1.1). Catalysed by S-(hydroxymethyl)glutathione dehydrogenase / alcohol dehydrogenase: FPSE_03673; alcohol dehydrogenase, propanol-preferring: FPSE_02306, FPSE_02903, FPSE_03836, FPSE_05125, FPSE_08184, FPSE_09849.
cis-3-Chloroallyl aldehyde <=> cis-3-Chloroacrylic acid. cis-3-Chloroallyl aldehyde + H2O <=> cis-3-Chloroacrylic acid + 2 H+ (R05238, EC 1.2.1.3). Catalysed by aldehyde dehydrogenase (NAD+): FPSE_00296, FPSE_00585, FPSE_01472, FPSE_02447, FPSE_03260, FPSE_03831, FPSE_06859, FPSE_06879, FPSE_07394, FPSE_07990, FPSE_10398.
Urea-1-carboxylate <=> CO2. Urea-1-carboxylate + H2O <=> 2 CO2 + 2 Ammonia (R00005, EC 3.5.1.54). Catalysed by urea carboxylase / allophanate hydrolase: FPSE_01375.
1-Hydroxymethylnaphthalene <=> 1-Naphthaldehyde. 1-Hydroxymethylnaphthalene + NAD+ <=> 1-Naphthaldehyde + NADH + H+ (R06917, EC 1.1.1.1). Catalysed by S-(hydroxymethyl)glutathione dehydrogenase / alcohol dehydrogenase: FPSE_03673; alcohol dehydrogenase, propanol-preferring: FPSE_02306, FPSE_02903, FPSE_03836, FPSE_05125, FPSE_08184, FPSE_09849.
(2-Naphthyl)methanol <=> 2-Naphthaldehyde. (2-Naphthyl)methanol + NAD+ <=> 2-Naphthaldehyde + NADH + H+ (R06927, EC 1.1.1.1). Catalysed by S-(hydroxymethyl)glutathione dehydrogenase / alcohol dehydrogenase: FPSE_03673; alcohol dehydrogenase, propanol-preferring: FPSE_02306, FPSE_02903, FPSE_03836, FPSE_05125, FPSE_08184, FPSE_09849.
2-Phenylacetamide <=> Phenylacetic acid. 2-Phenylacetamide + H2O <=> Phenylacetic acid + Ammonia (R02540, EC 3.5.1.4). Catalysed by amidase: FPSE_04677, FPSE_05256, FPSE_05311, FPSE_05720, FPSE_07533, FPSE_08067, FPSE_08106, FPSE_08135, FPSE_10228, FPSE_10615, FPSE_11141, FPSE_12357.
Phenylacetonitrile <=> Phenylacetic acid. Phenylacetonitrile + 2 H2O <=> Phenylacetic acid + Ammonia (R07855, EC 3.5.5.1). Catalysed by nitrilase: FPSE_07830, FPSE_10135, FPSE_11461.
Benzonitrile <=> Benzoate. Benzonitrile + 2 H2O <=> Benzoate + Ammonia (R05591, EC 3.5.5.1). Catalysed by nitrilase: FPSE_07830, FPSE_10135, FPSE_11461.
Benzamide <=> Benzoate. Benzamide + H2O <=> Benzoate + Ammonia (R05590, EC 3.5.1.4). Catalysed by amidase: FPSE_04677, FPSE_05256, FPSE_05311, FPSE_05720, FPSE_07533, FPSE_08067, FPSE_08106, FPSE_08135, FPSE_10228, FPSE_10615, FPSE_11141, FPSE_12357.
(R)-Lactate <=> Methylglyoxal. (R)-Lactate <=> Methylglyoxal + H2O (R09796, EC 4.2.1.130). Catalysed by D-lactate dehydratase: FPSE_04686.
1D-chiro-Inositol <=> 1-Keto-D-chiro-inositol. 1D-chiro-Inositol + NAD+ <=> 1-Keto-D-chiro-inositol + NADH + H+ (R09951, EC 1.1.1.369). Catalysed by myo-inositol 2-dehydrogenase / D-chiro-inositol 1-dehydrogenase: FPSE_11937.
L-Rhamnose <=> L-Rhamnono-1,4-lactone. L-Rhamnose + NADP+ <=> L-Rhamnono-1,4-lactone + NADPH + H+ (R10788, EC 1.1.1.377, 1.1.1.378). Catalysed by L-rhamnose 1-dehydrogenase: FPSE_10199.
L-Rhamnose <=> L-Rhamnono-1,4-lactone. L-Rhamnose + NAD+ <=> L-Rhamnono-1,4-lactone + NADH + H+ (R10995, EC 1.1.1.378). Catalysed by L-rhamnose 1-dehydrogenase: FPSE_10199.

[Other genes on the map]
FPSE_03211: hypothetical protein [K01796; EC 5.1.99.4]

[Modules complete in this genome]
Formaldehyde assimilation, xylulose monophosphate pathway (M00344)
Pentose phosphate pathway (Pentose phosphate cycle) (M00004)
Pentose phosphate pathway, oxidative phase, glucose-6P => ribulose-5P (M00006)
Pentose phosphate pathway, non-oxidative phase, fructose-6P => ribose-5P (M00007)
Assimilatory sulfate reduction, sulfate => H2S (M00176)
Galacturonate degradation, fungi, galacturonate => glycerol (M00630)
Assimilatory nitrate reduction, nitrate => ammonia (M00531)
